One subsystem of 487521.10 (emmamglass/ProbioticsAndWomensHealth), a genome-scale metabolic model of Mycobacterium intracellulare ATCC 13950: 8 reactions and 117 genes.
The model file names no subsystems; reactions are grouped by the subsystem or pathway that their identifiers have in BiGG, VMH, KEGG or MetaCyc, so a group may be only a fragment of its pathway.
The model names genes by KEGG entries, such as mia:OCU_33900. These are probably homologs, not this organism's own genes.

reaction | equation | compartment | EC | gene rule | PMID
3-aminopropanal:NAD+ oxidoreductase | 3-Aminopropanal + H2O + NAD ⇌ beta-Alanine + NADH + 2 H+ | cytosol | 1.2.1.-, 1.2.1.19, 1.2.1.3 | mia:OCU_33900 or mia:OCU_08010 or mit:OCO_50310 or mit:OCO_12500 or mia:OCU_41230 or mia:OCU_48610 or mit:OCO_14280 or mit:OCO_49740 or mia:OCU_17300 or mft:XA26_02710 or mit:OCO_13440 or mia:OCU_11780 or mit:OCO_06050 or mit:OCO_19020 or rop:ROP_pROB01-04030 or psea:WY02_17810 or bxe:Bxe_A0172 or mia:OCU_13130 or mchi:AN480_05245 | -
Pantoate:Beta-Alanine Ligase (Amp-Forming) | ATP + beta-Alanine + Pantoate → PPi + AMP + 2 H+ + PAN | cytosol | 6.3.2.1 | mia:OCU_04670 | -
3-Aminopropanoate:2-oxoglutarate aminotransferase | 2-Oxoglutarate + beta-Alanine ⇌ L-Glutamate + 3-Oxopropanoate | cytosol | 2.6.1.19, 2.6.1.55 | mia:OCU_32960 | -
3-Oxopropanoate:NAD+ oxidoreductase (decarboxylating, | NAD + CoA + 3-Oxopropanoate ⇌ NADH + CO2 + Acetyl-CoA | cytosol | 1.2.1.18, 1.2.1.27 | mit:OCO_43070 or mia:OCU_13490 | -
3-Oxopropanoate:NADP+ oxidoreductase (decarboxylating, | NADP + CoA + 3-Oxopropanoate ⇌ NADPH + CO2 + Acetyl-CoA | cytosol | 1.2.1.18 | mit:OCO_43070 or mia:OCU_13490 | -
3-Hydroxypropionyl-CoA hydro-lyase | 3-Hydroxypropanoyl-CoA ⇌ H2O + Acrylyl-CoA | cytosol | 4.2.1.116, 4.2.1.17 | mit:OCO_07560 or mit:OCO_05190 or mia:OCU_17660 or mye:AB431_01850 or mia:OCU_13210 or mia:OCU_33550 or mit:OCO_37300 or mia:OCU_08540 or mia:OCU_48680 or mcht:MCHIJ_42380 or mit:OCO_07210 or mia:OCU_27690 or mia:OCU_19420 or myo:OEM_17140 or mia:OCU_44020 or dex:HWD60_13890 or mia:OCU_09020 or mit:OCO_13380 or mia:OCU_14300 or mit:OCO_35170 or mit:OCO_31590 or mia:OCU_10990 or mia:OCU_02570 or mit:OCO_11930 or mit:OCO_45890 or mid:MIP_01012 or mia:OCU_37760 or mit:OCO_27860 or god:GKZ92_03765 or mchi:AN480_02875 or mit:OCO_28130 or mit:OCO_09560 or myo:OEM_14500 or mia:OCU_34070 or fal:FRAAL4766 or sdf:ACG33_12435 or mit:OCO_43910 or mit:OCO_19410 or mir:OCQ_45030 or mav:MAV_2551 or mit:OCO_10970 or mia:OCU_13250 | -
Propanoyl-Coa:(Acceptor) 2,3-Oxidoreductase | Acrylyl-CoA + FADH2 → FAD + Propionyl-CoA | cytosol | 1.3.99.3 | mia:OCU_49640 or psee:FRP1_20730 or reu:Reut_B3835 or rha:RHA1_ro10306 or fre:Franean1_4497 or mia:OCU_02740 or mtuc:J113_21320 or mit:OCO_13430 or reh:H16_B0722 or rpx:Rpdx1_4212 or rpa:RPA1708 or mmi:MMAR_3982 or psey:GU243_03785 or spoi:IMCC21906_00989 or rpc:RPC_2197 or fal:FRAAL2621 or cuh:BJN34_31060 or mit:OCO_13880 or rin:ACS15_4403 or mia:OCU_28540 or sand:H3309_14440 or brk:CWS35_35550 or rpe:RPE_3823 or bxe:Bxe_C0702 or mia:OCU_37780 or reu:Reut_B3857 or mmal:CKJ54_00695 or rca:Rcas_1889 or mit:OCO_13330 or err:DVR09_05375 or mit:OCO_48520 or mit:OCO_00320 or paut:Pdca_33090 or mit:OCO_09600 or mia:OCU_38760 or mit:OCO_13750 or rpa:RPA1710 or mav:MAV_2561 or mit:OCO_02270 or hyn:F9K07_22795 or mia:OCU_46770 or eke:EK0264_09235 or rpa:RPA4798 or rpa:RPA1709 or mit:OCO_07720 or rav:AAT18_22885 or dit:C3V38_08715 or mit:OCO_38700 or mdx:BTO20_12185 or tcu:Tcur_2462 | -
L-Aspartate 1-Carboxy-Lyase (Beta-Alanine-Forming) | L-Aspartate + H+ → beta-Alanine + CO2 | cytosol | 4.1.1.11, 4.1.1.15 | mit:OCO_42450 or mmm:W7S_02270 | -

Subsystem: beta-Alanine metabolism